One subsystem of AGORA 1.03 Lactobacillus acidophilus ATCC 4796, a genome-scale metabolic model of Lactobacillus acidophilus ATCC 4796: 3 reactions and 3 genes.

1. Arginase, EC 3.5.3.1
   L-argininium(1+) + H2O → Ornithine + Urea  (cytosol)
   Genes: 525306.3.peg.725 or 525306.3.peg.98

2. Ornithine Decarboxylase, EC 4.1.1.17
   H+ + Ornithine → CO2 + Putrescine  (cytosol)
   Genes: 525306.3.peg.665

3. L-Glutamate 5-Semialdehyde Dehydratase (Spontaneous)
   L-Glutamate 5-semialdehyde → 1-Pyrroline-5-carboxylate + H2O + H+  (cytosol)

Genes: 525306.3.peg.725, 525306.3.peg.98, 525306.3.peg.665

Subsystem: Urea cycle